One subsystem of Path2Models BMID000000140489, a genome-scale metabolic model of Cyclobacterium marinum (strain ATCC 25205 / DSM 745): 2 reactions and 3 genes.
The model assigns no subsystems; reactions are grouped by the KEGG pathway of their KEGG reaction, so a group may be only a fragment of its pathway. Arrows are two-way because the pipeline did not curate directions.

1. succinyl-CoA:acetoacetate CoA-transferase, EC 2.8.3.5
   acetoacetate + succinyl-CoA(5-) <=> acetoacetyl-CoA(4-) + succinate(2-)  (intracellular)
   Genes: Cycma_4872 or Cycma_4873

2. Acetyl-CoA:acetyl-CoA C-acetyltransferase, EC 2.3.1.16, 2.3.1.9
   CoA + acetoacetyl-CoA(4-) <=> 2 acetyl-CoA(4-)  (intracellular)
   Genes: Cycma_2693

Subsystem: Synthesis and degradation of ketone bodies